Pathway: Aminoacyl-tRNA biosynthesis - Paenibacillus polymyxa Sb3-1
KEGG pathway ppoy00970
Organism: Paenibacillus polymyxa Sb3-1 (Prokaryotes > Bacteria > Bacilli > Paenibacillus)
Derived from the reference map by orthology, which does not show that the pathway is active here.
Class: Genetic Information Processing > Translation

[Reactions]
- L-Tyrosine => L-Tyrosyl-tRNA(Tyr). ATP + L-Tyrosine + tRNA(Tyr) <=> AMP + Diphosphate + L-Tyrosyl-tRNA(Tyr) (R02918, EC 6.1.1.1). Catalysed by tyrosyl-tRNA synthetase: RE92_21120.
- L-Alanine => L-Alanyl-tRNA. ATP + L-Alanine + tRNA(Ala) <=> AMP + Diphosphate + L-Alanyl-tRNA (R03038, EC 6.1.1.7). Catalysed by alanyl-tRNA synthetase: RE92_15315, alaS (RE92_18220).
- L-Arginine => L-Arginyl-tRNA(Arg). ATP + L-Arginine + tRNA(Arg) <=> AMP + Diphosphate + L-Arginyl-tRNA(Arg) (R03646, EC 6.1.1.19). Catalysed by arginyl-tRNA synthetase: RE92_01960, argS (RE92_11065).
- L-Asparagine => L-Asparaginyl-tRNA(Asn). ATP + L-Asparagine + tRNA(Asn) <=> AMP + Diphosphate + L-Asparaginyl-tRNA(Asn) (R03648, EC 6.1.1.22). Catalysed by asparaginyl-tRNA synthetase: RE92_22330.
- L-Asparaginyl-tRNA(Asn) => L-Aspartyl-tRNA(Asn). L-Asparaginyl-tRNA(Asn) + L-Glutamate + Orthophosphate + ADP <=> L-Aspartyl-tRNA(Asn) + L-Glutamine + ATP + H2O (R04212, EC 6.3.5.6). Catalysed by aspartyl-tRNA(Asn)/glutamyl-tRNA(Gln) amidotransferase subunit A: gatA (RE92_16135), RE92_19825; aspartyl-tRNA(Asn)/glutamyl-tRNA(Gln) amidotransferase subunit B: RE92_16140; aspartyl-tRNA(Asn)/glutamyl-tRNA(Gln) amidotransferase subunit C: RE92_16130.
- L-Cysteine => L-Cysteinyl-tRNA(Cys). ATP + L-Cysteine + tRNA(Cys) <=> AMP + Diphosphate + L-Cysteinyl-tRNA(Cys) (R03650, EC 6.1.1.16). Catalysed by cysteinyl-tRNA synthetase: RE92_14720.
- L-Glutamate => L-Glutamyl-tRNA(Gln). ATP + L-Glutamate + tRNA(Gln) <=> AMP + Diphosphate + L-Glutamyl-tRNA(Gln) (R03651, EC 6.1.1.24). Catalysed by nondiscriminating glutamyl-tRNA synthetase: RE92_14710.
- L-Glutamine => Glutaminyl-tRNA. ATP + L-Glutamine + tRNA(Gln) <=> AMP + Diphosphate + Glutaminyl-tRNA (R03652, EC 6.1.1.18). Catalysed by glutaminyl-tRNA synthetase: RE92_13810.
- Glutaminyl-tRNA => L-Glutamyl-tRNA(Gln). Glutaminyl-tRNA + L-Glutamate + Orthophosphate + ADP <=> L-Glutamyl-tRNA(Gln) + L-Glutamine + ATP + H2O (R03905, EC 6.3.5.7). Catalysed by aspartyl-tRNA(Asn)/glutamyl-tRNA(Gln) amidotransferase subunit A: gatA, RE92_19825; aspartyl-tRNA(Asn)/glutamyl-tRNA(Gln) amidotransferase subunit B: RE92_16140; aspartyl-tRNA(Asn)/glutamyl-tRNA(Gln) amidotransferase subunit C: RE92_16130.
- Glycine => Glycyl-tRNA(Gly). ATP + Glycine + tRNA(Gly) <=> AMP + Diphosphate + Glycyl-tRNA(Gly) (R03654, EC 6.1.1.14). Catalysed by glycyl-tRNA synthetase alpha chain: RE92_20265; glycyl-tRNA synthetase beta chain: RE92_20270; glycyl-tRNA synthetase: RE92_10555.
- L-Histidine => L-Histidyl-tRNA(His). ATP + L-Histidine + tRNA(His) <=> AMP + Diphosphate + L-Histidyl-tRNA(His) (R03655, EC 6.1.1.21). Catalysed by histidyl-tRNA synthetase: RE92_18120.
- L-Isoleucine => L-Isoleucyl-tRNA(Ile). ATP + L-Isoleucine + tRNA(Ile) <=> AMP + Diphosphate + L-Isoleucyl-tRNA(Ile) (R03656, EC 6.1.1.5). Catalysed by isoleucyl-tRNA synthetase: RE92_20570.
- L-Leucine => L-Leucyl-tRNA. ATP + L-Leucine + tRNA(Leu) <=> AMP + Diphosphate + L-Leucyl-tRNA (R03657, EC 6.1.1.4). Catalysed by leucyl-tRNA synthetase: RE92_19995.
- L-Lysine => L-Lysyl-tRNA. ATP + L-Lysine + tRNA(Lys) <=> AMP + Diphosphate + L-Lysyl-tRNA (R03658, EC 6.1.1.6). Catalysed by lysyl-tRNA synthetase, class II: RE92_11325.
- L-Methionine => L-Methionyl-tRNA. ATP + L-Methionine + tRNA(Met) <=> AMP + Diphosphate + L-Methionyl-tRNA (R03659, EC 6.1.1.10). Catalysed by methionyl-tRNA synthetase: RE92_21505.
- L-Methionyl-tRNA + 10-Formyltetrahydrofolate <=> Tetrahydrofolate + N-Formylmethionyl-tRNA (R03940, EC 2.1.2.9). Catalysed by methionyl-tRNA formyltransferase: RE92_21280.
- L-Phenylalanine => L-Phenylalanyl-tRNA(Phe). ATP + L-Phenylalanine + tRNA(Phe) <=> AMP + Diphosphate + L-Phenylalanyl-tRNA(Phe) (R03660, EC 6.1.1.20). Catalysed by phenylalanyl-tRNA synthetase alpha chain: pheS (RE92_04755); phenylalanyl-tRNA synthetase beta chain: RE92_04750.
- L-Proline => L-Prolyl-tRNA(Pro). ATP + L-Proline + tRNA(Pro) <=> AMP + Diphosphate + L-Prolyl-tRNA(Pro) (R03661, EC 6.1.1.15). Catalysed by prolyl-tRNA synthetase: RE92_00790, RE92_02215.
- L-Serine => L-Seryl-tRNA(Ser). ATP + L-Serine + tRNA(Ser) <=> AMP + Diphosphate + L-Seryl-tRNA(Ser) (R03662, EC 6.1.1.11). Catalysed by seryl-tRNA synthetase: RE92_11235, RE92_12725.
- L-Threonine => L-Threonyl-tRNA(Thr). ATP + L-Threonine + tRNA(Thr) <=> AMP + Diphosphate + L-Threonyl-tRNA(Thr) (R03663, EC 6.1.1.3). Catalysed by threonyl-tRNA synthetase: RE92_08920.
- L-Tryptophan => L-Tryptophanyl-tRNA(Trp). ATP + L-Tryptophan + tRNA(Trp) <=> AMP + Diphosphate + L-Tryptophanyl-tRNA(Trp) (R03664, EC 6.1.1.2). Catalysed by tryptophanyl-tRNA synthetase: RE92_16595.
- L-Valine => L-Valyl-tRNA(Val). ATP + L-Valine + tRNA(Val) <=> AMP + Diphosphate + L-Valyl-tRNA(Val) (R03665, EC 6.1.1.9). Catalysed by valyl-tRNA synthetase: valS (RE92_17805).
- L-Aspartate => L-Aspartyl-tRNA(Asp). tRNA(Asp) + L-Aspartate + ATP <=> L-Aspartyl-tRNA(Asp) + Diphosphate + AMP (R05577, EC 6.1.1.12). Catalysed by aspartyl-tRNA synthetase: RE92_18125, RE92_20870.
- L-Glutamate => L-Glutamyl-tRNA(Glu). tRNA(Glu) + L-Glutamate + ATP <=> L-Glutamyl-tRNA(Glu) + Diphosphate + AMP (R05578, EC 6.1.1.17, 6.1.1.24). Catalysed by glutamyl-tRNA synthetase: RE92_01840; nondiscriminating glutamyl-tRNA synthetase: RE92_14710.
- L-Serine => L-Seryl-tRNA(Sec). ATP + L-Serine + tRNA(Sec) <=> AMP + Diphosphate + L-Seryl-tRNA(Sec) (R08218, EC 6.1.1.11). Catalysed by seryl-tRNA synthetase: RE92_11235, RE92_12725.

[Other genes on the map]
- RE92_03795: tRNA-Ala [K14218]
- RE92_09400: tRNA-Ala [K14218]
- RE92_09965: tRNA-Ala [K14218]
- RE92_10945: tRNA-Ala [K14218]
- RE92_14635: tRNA-Ala [K14218]
- RE92_15040: tRNA-Ala [K14218]
- RE92_09335: tRNA-Arg [K14219]
- RE92_09880: tRNA-Arg [K14219]
- RE92_10765: tRNA-Arg [K14219]
- RE92_15100: tRNA-Arg [K14219]
- RE92_17525: tRNA-Arg [K14219]
- RE92_17705: tRNA-Arg [K14219]
- RE92_17990: tRNA-Arg [K14219]
- RE92_05545: tRNA-Asn [K14220]
- RE92_09395: tRNA-Asn [K14220]
- RE92_09960: tRNA-Asn [K14220]
- RE92_15060: tRNA-Asn [K14220]
- RE92_16190: tRNA-Asn [K14220]
- RE92_17950: tRNA-Asn [K14220]
- RE92_09370: tRNA-Asp [K14221]
- RE92_09930: tRNA-Asp [K14221]
- RE92_10915: tRNA-Asp [K14221]
- RE92_16215: tRNA-Asp [K14221]
- RE92_17975: tRNA-Asp [K14221]
- RE92_09885: tRNA-Cys [K14222]
- RE92_16255: tRNA-Cys [K14222]
- RE92_09355: tRNA-Gln [K14223]
- RE92_09905: tRNA-Gln [K14223]
- RE92_15080: tRNA-Gln [K14223]
- RE92_16245: tRNA-Gln [K14223]
- RE92_05525: tRNA-Glu [K14224]
- RE92_09385: tRNA-Glu [K14224]
- RE92_09945: tRNA-Glu [K14224]
- RE92_15070: tRNA-Glu [K14224]
- RE92_16200: tRNA-Glu [K14224]
- RE92_17960: tRNA-Glu [K14224]
- RE92_04770: tRNA-Gly [K14225]
- RE92_09320: tRNA-Gly [K14225]
- RE92_09340: tRNA-Gly [K14225]
- RE92_09870: tRNA-Gly [K14225]
- RE92_09890: tRNA-Gly [K14225]
- RE92_15095: tRNA-Gly [K14225]
- RE92_15110: tRNA-Gly [K14225]
- RE92_16250: tRNA-Gly [K14225]
- RE92_17985: tRNA-Gly [K14225]
- RE92_09910: tRNA-His [K14226]
- RE92_16240: tRNA-His [K14226]
- RE92_09970: tRNA-Ile [K14227]
- RE92_10950: tRNA-Ile [K14227]
- RE92_15035: tRNA-Ile [K14227]
- RE92_03160: tRNA-Leu [K14228]
- RE92_03585: tRNA-Leu [K14228]
- RE92_05485: tRNA-Leu [K14228]
- RE92_05515: tRNA-Leu [K14228]
- RE92_09330: tRNA-Leu [K14228]
- RE92_09345: tRNA-Leu [K14228]
- RE92_09895: tRNA-Leu [K14228]
- RE92_15090: tRNA-Leu [K14228]
- RE92_16260: tRNA-Leu [K14228]
- RE92_17995: tRNA-Leu [K14228]
- RE92_20785: tRNA-Leu [K14228]
- RE92_03790: tRNA-Lys [K14229]
- RE92_05520: tRNA-Lys [K14229]
- RE92_09350: tRNA-Lys [K14229]
- RE92_09900: tRNA-Lys [K14229]
- RE92_10900: tRNA-Lys [K14229]
- RE92_15085: tRNA-Lys [K14229]
- RE92_17980: tRNA-Lys [K14229]
- RE92_09375: tRNA-Met [K14230]
- RE92_09935: tRNA-Met [K14230]
- RE92_09955: tRNA-Met [K14230]
- RE92_10930: tRNA-Met [K14230]
- RE92_16210: tRNA-Met [K14230]
- RE92_17970: tRNA-Met [K14230]
- RE92_20630: tRNA-Met [K14230]
- RE92_09925: tRNA-Phe [K14231]
- RE92_10910: tRNA-Phe [K14231]
- RE92_16220: tRNA-Phe [K14231]
- RE92_04930: tRNA-Pro [K14232]
- RE92_09325: tRNA-Pro [K14232]
- RE92_09875: tRNA-Pro [K14232]
- RE92_15105: tRNA-Pro [K14232]
- RE92_18000: tRNA-Pro [K14232]
- RE92_05540: tRNA-Ser [K14233]
- RE92_09390: tRNA-Ser [K14233]
- RE92_09950: tRNA-Ser [K14233]
- RE92_10935: tRNA-Ser [K14233]
- RE92_11230: tRNA-Ser [K14233]
- RE92_11760: tRNA-Ser [K14233]
- RE92_16195: tRNA-Ser [K14233]
- RE92_17955: tRNA-Ser [K14233]
- RE92_09215: tRNA-Thr [K14234]
- RE92_09365: tRNA-Thr [K14234]
- RE92_09920: tRNA-Thr [K14234]
- RE92_10920: tRNA-Thr [K14234]
- RE92_15065: tRNA-Thr [K14234]
- RE92_16225: tRNA-Thr [K14234]
- RE92_16235: tRNA-Trp [K14235]
- RE92_09360: tRNA-Tyr [K14236]
- RE92_09915: tRNA-Tyr [K14236]
- RE92_10905: tRNA-Tyr [K14236]
- RE92_16230: tRNA-Tyr [K14236]
- RE92_09380: tRNA-Val [K14237]
- RE92_09940: tRNA-Val [K14237]
- RE92_10925: tRNA-Val [K14237]
- RE92_15075: tRNA-Val [K14237]
- RE92_16205: tRNA-Val [K14237]
- RE92_17965: tRNA-Val [K14237]
- RE92_20995: tRNA-Val [K14237]
